# Cardiolipin Biosynthesis CL(18:0/22:5(4Z,7Z,10Z,13Z,16Z)/20:4(5Z,8Z,11Z,14Z)/14:0) (SMP0213423)

Organism: Homo sapiens
Category: Metabolite Pathway / Metabolic

## Description
Cardiolipin (CL) is an important component of the inner mitochondrial membrane where it constitutes about 20% of the total lipid composition. It is essential for the optimal function of numerous enzymes that are involved in mitochondrial energy metabolism (Wikipedia). Cardiolipin biosynthesis occurs mainly in the mitochondria, but there also exists an alternative synthesis route for CDP-diacylglycerol that takes place in the endoplasmic reticulum. This second route may supplement this pathway. All membrane-localized enzymes are coloured dark green in the image. First, dihydroxyacetone phosphate (or glycerone phosphate) from glycolysis is used by the cytosolic enzyme glycerol-3-phosphate dehydrogenase [NAD(+)] to synthesize sn-glycerol 3-phosphate. Second, the mitochondrial outer membrane enzyme glycerol-3-phosphate acyltransferase esterifies an acyl-group to the sn-1 position of sn-glycerol 3-phosphate to form 1-acyl-sn-glycerol 3-phosphate (lysophosphatidic acid or LPA). Third, the enzyme 1-acyl-sn-glycerol-3-phosphate acyltransferase converts LPA into phosphatidic acid (PA or 1,2-diacyl-sn-glycerol 3-phosphate) by esterifying an acyl-group to the sn-2 position of the glycerol backbone. PA is then transferred to the inner mitochondrial membrane to continue cardiolipin synthesis. Fourth, magnesium-dependent phosphatidate cytidylyltransferase catalyzes the conversion of PA into CDP-diacylglycerol. Fifth, CDP-diacylglycerol--glycerol-3-phosphate 3-phosphatidyltransferase synthesizes phosphatidylglycerophosphate (PGP). Sixth, phosphatidylglycerophosphatase and protein-tyrosine phosphatase dephosphorylates PGP to form phosphatidylglycerol (PG). Last, cardiolipin synthase catalyzes the synthesis of cardiolipin by transferring a phosphatidyl group from a second CDP-diacylglycerol to PG. It requires a divalent metal cation cofactor.

## Proteins
Glycerol-3-phosphate dehydrogenase [NAD(+)], cytoplasmic (GPD1, P21695); 1-Acyl-sn-glycerol-3-phosphate acyltransferase epsilon (AGPAT5, Q9NUQ2); Phosphatidate cytidylyltransferase 2 (CDS2, O95674); CDP-diacylglycerol--glycerol-3-phosphate 3-phosphatidyltransferase, mitochondrial (PGS1, Q32NB8); Phosphatidylglycerophosphatase and protein-tyrosine phosphatase 1 (PTPMT1, Q8WUK0); Cardiolipin synthase (CRLS1, Q9UJA2); Glycerol-3-phosphate acyltransferase

## Genes in the diagram
GPAM

## Metabolites
CDP-DG(18:0/22:5(4Z,7Z,10Z,13Z,16Z)); Coenzyme A; Cytidine monophosphate; Cytidine triphosphate; Dihydroxyacetone phosphate; Glycerol 3-phosphate; Heptadecanoyl-CoA; Hydrogen Ion; LysoPA(18:0/0:0); NAD; NADH; Osbondoyl-CoA; PA(18:0/22:5(4Z,7Z,10Z,13Z,16Z)); PG(16:0/16:0); PGP(18:0/22:5(4Z,7Z,10Z,13Z,16Z)); Phosphate; Pyrophosphate; Water

## Reactions among these elements
1. Dihydroxyacetone phosphate + NADH => Glycerol 3-phosphate + NAD; enzyme: Glycerol-3-phosphate dehydrogenase [NAD(+)], cytoplasmic (GPD1)
2. LysoPA(18:0/0:0) + Osbondoyl-CoA => PA(18:0/22:5(4Z,7Z,10Z,13Z,16Z)) + Coenzyme A; enzyme: 1-Acyl-sn-glycerol-3-phosphate acyltransferase epsilon (AGPAT5)
3. Cytidine triphosphate + PA(18:0/22:5(4Z,7Z,10Z,13Z,16Z)) => Pyrophosphate + CDP-DG(18:0/22:5(4Z,7Z,10Z,13Z,16Z)); enzyme: Phosphatidate cytidylyltransferase 2 (CDS2)
4. CDP-DG(18:0/22:5(4Z,7Z,10Z,13Z,16Z)) + Glycerol 3-phosphate => PGP(18:0/22:5(4Z,7Z,10Z,13Z,16Z)) + Cytidine monophosphate; enzyme: CDP-diacylglycerol--glycerol-3-phosphate 3-phosphatidyltransferase, mitochondrial (PGS1)

## References
PMID 16678169, PMID 21173190, PMID 22409430, PMID 18238778, PMID 16460752, PMID 24549054, PMID 7772607, PMID 14702039, PMID 17974005